Aminobenzoate degradation in Gardnerella vaginalis 1500E
Subsystem of 698957.3 (emmamglass/bacterialvaginosis_interactions), a genome-scale metabolic model of Gardnerella vaginalis 1500E. It holds 3 reactions and 3 genes.
The model file names no subsystems; reactions are grouped by the subsystem or pathway that their identifiers have in BiGG, VMH, KEGG or MetaCyc, so a group may be only a fragment of its pathway.
Identifiers like vei:Veis_0353 are KEGG genes, often of other species, which seem to stand in for this genome's matching genes.

- Benzamide + H2O → Benzoate + NH3 in the cytosol. Acylamide aminohydrolase (EC 3.5.1.4), encoded by vei:Veis_0353 or lagg:B0E33_10030.
- Nitrobenzol + NADPH + H+ ⇌ Nitrosobenzene + H2O + NADP in the cytosol. nitrosobenzene:NADP+ oxidoreductase (EC 1.7.1.-), encoded by ag:AAK26512.
- NADPH + H+ + Nitrosobenzene ⇌ N-Hydroxyarylamine + NADP in the cytosol. hydroxylaminobenzene:NADP+ oxidoreductase (EC 1.7.1.-), encoded by ag:AAK26512.